MEint885_SEED_model (joshamilton/Hamilton_acI_2017): Alanine, aspartate and glutamate metabolism
Organism: an organism or community that the file does not name
10 reactions and 14 genes.
The model file names no subsystems; reactions are grouped by the subsystem or pathway that their identifiers have in BiGG, VMH, KEGG or MetaCyc, so a group may be only a fragment of its pathway.

1. L-Aspartic acid:oxygen oxidoreductase (deaminating), EC 1.4.3.16
   L-Aspartate + H2O + O2 → Oxaloacetate + NH3 + H2O2  (cytosol_0)
   Genes: MEint885_CDS_1413

2. L-Aspartate:2-oxoglutarate aminotransferase, EC 2.6.1.1
   L-Aspartate + 2-Oxoglutarate ⇌ Oxaloacetate + L-Glutamate  (cytosol_0)
   Genes: MEint885_CDS_1492 or MEint885_CDS_1328

3. L-Glutamate:ammonia ligase (ADP-forming), EC 6.3.1.2
   ATP + NH3 + L-Glutamate → H+ + Phosphate + L-Glutamine + ADP  (cytosol_0)
   Genes: MEint885_CDS_868

4. L-Glutamate:NADP+ oxidoreductase (transaminating), EC 1.4.1.13
   NADP + 2 L-Glutamate ⇌ H+ + 2-Oxoglutarate + L-Glutamine + NADPH  (cytosol_0)
   Genes: MEint885_CDS_904 and MEint885_CDS_903

5. L-Glutamate:NADP+ oxidoreductase (deaminating), EC 1.4.1.4
   NADP + H2O + L-Glutamate ⇌ H+ + NH3 + 2-Oxoglutarate + NADPH  (cytosol_0)
   Genes: MEint885_CDS_966 or MEint885_CDS_1280

6. 4-Aminobutanoate:2-oxoglutarate aminotransferase, EC 2.6.1.19
   GABA + 2-Oxoglutarate ⇌ 4-Oxobutanoate + L-Glutamate  (cytosol_0)
   Genes: MEint885_CDS_1601 or MEint885_CDS_1590

7. L-Glutamate:NAD+ oxidoreductase (deaminating), EC 1.4.1.4
   H2O + NAD + L-Glutamate ⇌ H+ + NH3 + NADH + 2-Oxoglutarate  (cytosol_0)
   Genes: MEint885_CDS_966 or MEint885_CDS_1280

8. L-Citrulline:L-aspartate ligase (AMP-forming), EC 6.3.4.5
   ATP + L-Aspartate + Citrulline ⇌ AMP + L-Argininosuccinate + PPi  (cytosol_0)
   Genes: MEint885_CDS_1322 or MEint885_CDS_1498

9. N-(L-Argininosuccinate) arginie-lyase, EC 4.3.2.1
   L-Argininosuccinate ⇌ Fumarate + L-Arginine  (cytosol_0)
   Genes: MEint885_CDS_1483

10. L-Alanine:NAD+ oxidoreductase (deaminating), EC 1.4.1.1
   H2O + NAD + L-Alanine ⇌ H+ + Pyruvate + NH3 + NADH  (cytosol_0)
   Genes: MEint885_CDS_885

Genes: MEint885_CDS_1483, MEint885_CDS_868, MEint885_CDS_1413, MEint885_CDS_1492, MEint885_CDS_1328, MEint885_CDS_1322, MEint885_CDS_1498, MEint885_CDS_904, MEint885_CDS_903, MEint885_CDS_966, MEint885_CDS_1280, MEint885_CDS_885, MEint885_CDS_1601, MEint885_CDS_1590